A KEGG organism pathway
Organism: Listeria monocytogenes CFSAN006122 (Prokaryotes > Bacteria > Bacilli > Listeria)
Derived from the reference map by orthology, which does not show that the pathway is active here.

Genes
* Y193_03445: phosphopyruvate hydratase [K01689; EC 4.2.1.11]
* pnp (Y193_09055): polyribonucleotide nucleotidyltransferase [K00962; EC 2.7.7.8]
* rnr (Y193_03475): ribonuclease R [K12573; EC 3.1.13.1]
* Y193_09490: DEAD/DEAH box helicase [K05592; EC 5.6.2.7]
* cshA (Y193_11450): ATP-dependent RNA helicase CshA [K05592; EC 5.6.2.7]
* recQ (Y193_01795): DNA helicase RecQ [K03654; EC 5.6.2.4]
* Y193_05845: RecQ family ATP-dependent DNA helicase [K03654; EC 5.6.2.4]
* Y193_02955: transcription termination factor Rho [K03628]
* rny (Y193_08710): ribonuclease Y [K18682; EC 3.1.-.-]
* Y193_08535: RNase J family beta-CASP ribonuclease [K12574; EC 3.1.-.-]
* Y193_10605: RNase J family beta-CASP ribonuclease [K12574; EC 3.1.-.-]
* Y193_07845: ATP-dependent 6-phosphofructokinase [K00850; EC 2.7.1.11]
* dnaK (Y193_08340): molecular chaperone DnaK [K04043]
* groL (Y193_05190): chaperonin GroEL [K04077; EC 5.6.1.7]
* hfq (Y193_09230): RNA chaperone Hfq [K03666]

This pathway is RNA degradation - Listeria monocytogenes CFSAN006122.
KEGG pathway lmv03018
Class: Genetic Information Processing > Folding, sorting and degradation
